A KEGG organism pathway
Organism: Mycoplasma capricolum subsp. capripneumoniae 9231-Abomsa (Prokaryotes > Bacteria > Mycoplasmatota > Mycoplasma)
The steps and any description are KEGG's general ones. This genome's genes are matched to them by orthology.

Reactions:
  L-Aspartate => L-Asparagine. ATP + L-Aspartate + Ammonia <=> AMP + Diphosphate + L-Asparagine (R00483, EC 6.3.1.1). Catalysed by aspartate--ammonia ligase: asnA (MCCP01_0931).
  L-Aspartate => N6-(1,2-Dicarboxyethyl)-AMP. GTP + IMP + L-Aspartate <=> GDP + Orthophosphate + N6-(1,2-Dicarboxyethyl)-AMP (R01135, EC 6.3.4.4). Catalysed by adenylosuccinate synthase: purA (MCCP01_0867).
  N6-(1,2-Dicarboxyethyl)-AMP => Fumarate. N6-(1,2-Dicarboxyethyl)-AMP <=> Fumarate + AMP (R01083, EC 4.3.2.2). Catalysed by adenylosuccinate lyase: purB (MCCP01_0866).

The pathway described above: Alanine, aspartate and glutamate metabolism - Mycoplasma capricolum subsp. capripneumoniae 9231-Abomsa
KEGG pathway mcac00250
Class: Metabolism > Amino acid metabolism
